One subsystem of output_pathwaytools_IAI1 (PaulineGHG/aucomana), a genome-scale metabolic model of an organism or community that the file does not name: 9 reactions and 7 genes.

1. putative UDP-3-O-[3-hydroxymyristoyl] glucosamine N-acyltransferase (cymB protein)
   UDP-N-acetyl-α-D-glucosamine + a (3R)-3-hydroxy-13-methyltetradecanoyl-[acp] => UDP-3-O-[(3R)-3-hydroxy-13-methyltetradecanoyl]-N-acetyl-α-D-glucosamine + a soluble [acyl-carrier protein]  (cytosol)
   Genes: (ECIAI1_1936) or (ECIAI1_0181)

2. UDP-3-O-acyl N-acetylglucosamine deacetylase
   UDP-3-O-[(3R)-3-hydroxy-13-methyltetradecanoyl]-N-acetyl-α-D-glucosamine + H2O => UDP-3-O-[(3R)-3-hydroxy-13-methyltetradecanoyl]-α-D-glucosamine + acetate  (cytosol)
   Genes: ECIAI1_0096

3. UDP-3-O-(3-hydroxymyristoyl)-glucosamine N-acyltransferase
   a (3R)-3-hydroxy-15-methylhexanoyl-[acp] + UDP-3-O-[(3R)-3-hydroxy-13-methyltetradecanoyl]-α-D-glucosamine => UDP-2-N-[(3R)-3-hydroxy-15-methylhexadecanoyl]-3-O-[(3R)-3-hydroxy-13-methyltetradecanoyl]-α-D-glucosamine + a soluble [acyl-carrier protein] + H+  (cytosol)
   Genes: ECIAI1_0179

4. tetraacyldisaccharide-1-P synthase
   lipid X (P. gingivalis) + UDP-2-N-[(3R)-3-hydroxy-15-methylhexadecanoyl]-3-O-[(3R)-3-hydroxy-13-methyltetradecanoyl]-α-D-glucosamine => lipid A disaccharide (P. gingivalis) + UDP + H+  (cytosol)
   Genes: ECIAI1_0182

5. lipid A 4'kinase
   lipid A disaccharide (P. gingivalis) + ATP => ADP + H+ + lipid IVA (P. gingivalis)  (cytosol)
   Genes: ECIAI1_0956

6. putative UDP-3-O-[3-hydroxymyristoyl] glucosamine N-acyltransferase (cymB protein)
   UDP-N-acetyl-α-D-glucosamine + a (3R)-3-hydroxyhexadecanoyl-[acyl-carrier protein] => UDP-3-O-[(3R)-3-hydroxyhexanoyl]-N-acetyl-α-D-glucosamine + a soluble [acyl-carrier protein]  (cytosol)
   Genes: (ECIAI1_1936) or (ECIAI1_0181)

7. UDP-3-O-acyl N-acetylglucosamine deacetylase
   UDP-3-O-[(3R)-3-hydroxyhexanoyl]-N-acetyl-α-D-glucosamine + H2O => UDP-3-O-[(3R)-3-hydroxy-hexadecanoyl]-α-D-glucosamine + acetate  (cytosol)
   Genes: ECIAI1_0096

8. UDP-3-O-(3-hydroxymyristoyl)-glucosamine N-acyltransferase
   a (3R)-3-hydroxy-15-methylhexanoyl-[acp] + UDP-3-O-[(3R)-3-hydroxy-hexadecanoyl]-α-D-glucosamine => UDP-2-N-[(3R)-3-hydroxy-16-methylhexadecanoyl]-3-O-[(3R)-3-hydroxyhexadecanoyl]-α-D-glucosamine + a soluble [acyl-carrier protein] + H+  (cytosol)
   Genes: ECIAI1_0179

9. UDP-2,3-diacylglucosamine pyrophosphatase
   UDP-2-N-[(3R)-3-hydroxy-16-methylhexadecanoyl]-3-O-[(3R)-3-hydroxyhexadecanoyl]-α-D-glucosamine + H2O => lipid X (P. gingivalis) + UMP + 2 H+  (cytosol)
   Genes: ECIAI1_0526

Genes: ECIAI1_0182, ECIAI1_0956, ECIAI1_0526, ECIAI1_0179, ECIAI1_0096, ECIAI1_1936, ECIAI1_0181

Subsystem: lipid IVA biosynthesis (P. gingivalis)